Starch and sucrose metabolism in Ligilactobacillus saerimneri 30a
Subsystem of 1227363.6 (emmamglass/ProbioticsAndWomensHealth), a genome-scale metabolic model of Ligilactobacillus saerimneri 30a. It holds 10 reactions and 9 genes.
The model file names no subsystems; reactions are grouped by the subsystem or pathway that their identifiers have in BiGG, VMH, KEGG or MetaCyc, so a group may be only a fragment of its pathway.
The model names genes by KEGG entries, such as lpw:LpgJCM5343_05440. These are probably homologs, not this organism's own genes.

reaction | equation | compartment | EC | gene rule | PMID
Alpha,Alpha-Trehalose-6-Phosphate Phosphoglucohydrolase | Trehalose 6-phosphate + H2O ⇌ ALPHA-D-GLUCOSE + 6-O-phosphonato-alpha-D-glucopyranose | cytosol | 3.2.1.122 | lpw:LpgJCM5343_05440 | -
R06088 | Sucrose + H2O ⇌ FRUCTOSE + ALPHA-D-GLUCOSE | cytosol | 3.2.1.20, 3.2.1.26, 3.2.1.48 | lsi:HN6_00058 or lor:AYI71_00050 | -
maltose glucohydrolase | Maltose + H2O ⇌ 2 ALPHA-D-GLUCOSE | cytosol | 3.2.1.20 | lor:AYI71_00050 | -
Isomaltose 6-alpha-D-glucanohydrolase | Brachiose + H2O ⇌ beta-D-Glucose + ALPHA-D-GLUCOSE | cytosol | 3.2.1.10 | lrn:CMV25_06580 | -
Cellobiose Glucohydrolase | CELB + H2O ⇌ 2 beta-D-Glucose | cytosol | 3.2.1.21 | noa:BKM31_32915 | -
Hexokinase | ATP + FRUCTOSE ⇌ ADP + H+ + 6-O-phosphonato-beta-D-fructofuranose | cytosol | 2.7.1.1, 2.7.1.4 | ldx:LH506_08210 | -
R06212 | Sucrose + Protein N-pros-phosphohistidine ⇌ 6-Phosphosucrose + Protein histidine | cytosol | 2.7.1.69 | selt:BCS37_03630 or lsl:LSL_0066 | -
Beta-Fructofuranosidase | 6-Phosphosucrose + H2O ⇌ D-glucose-6-phosphate + D-Fructose | cytosol | 3.2.1.26 | lsi:HN6_00058 | -
D-Glucoside glucohydrolase | D-Glucoside + H2O ⇌ ROH + D-Glucose | cytosol | 3.2.1.21 | noa:BKM31_32915 | -
beta-D-Glucose 1-phosphate 1,6-phosphomutase | beta-D-Glucose 1-phosphate ⇌ beta-D-Glucose 6-phosphate | cytosol | 5.4.2.6 | pola:BXQ17_02450 | -